A KEGG organism pathway
Organism: Xanthomonas citri pv. citri NT17 (Prokaryotes > Bacteria > other Gammaproteobacteria > Xanthomonas)
Genes are placed on KEGG's reference pathway by orthology. The organism may not use every step.

## Interactions and regulation (reference wiring, genes placed by orthology)
* Key: -> activation, -| inhibition, => induced expression, =| repressed expression, --- binding, -+- dissociation, ..> indirect effect, -/- lost interaction, ... state change.
* J169_02084 [cheA]/J169_03046 [cheA]/J169_02056 [cheA] -> J169_02086 [cheY]/J169_02057 [cheY]/J169_03459 [cheY]; J169_03051 [cheB] group (J169_03051 [cheB], J169_02041 [cheB], J169_01418 [cheB], J169_03907 [cheBR]); J169_02141 [cheV] (phosphorylation)
* J169_03051 [cheB] group -> J169_02047 [mcp] group (J169_02047 [mcp], J169_00730 [mcp], J169_03945 [mcp], J169_02050 [mcp], J169_01816 [mcp], J169_02048 [mcp], J169_03311 [mcp], J169_03632 [mcp], J169_03047 [mcp], J169_02325 [mcp], J169_03396 [mcp], J169_02621 [mcp], J169_01897 [mcp], J169_02045 [mcp], J169_02052 [mcp], J169_02053 [mcp], J169_02150 [mcp], J169_02044 [mcp], J169_02055 [mcp], J169_02046 [mcp], J169_02049 [mcp]) (demethylation, inhibition)
* J169_02047 [mcp] group -> the complex of J169_03048 [cheW]/J169_02059 [cheW]/J169_02620 [cheW] + J169_02084 [cheA]/J169_03046 [cheA]/J169_02056 [cheA]
* J169_02086 [cheY]/J169_02057 [cheY]/J169_03459 [cheY] ..> the complex of J169_02100 [fliN] + J169_02101 [fliM] + J169_02107 [fliG]
* the complex of J169_02100 [fliN] + J169_02101 [fliM] + J169_02107 [fliG] ..> the complex of J169_02062 [motA]/J169_03875 [motA] + J169_02061 [motB]/J169_03876 [motB]
* J169_02042 [cheD] -> J169_02047 [mcp] group
* J169_03050 [cheR] group (J169_03050 [cheR], J169_02043 [cheR], J169_01419 [cheR], J169_03907 [cheBR]) -> J169_02047 [mcp] group (methylation, inhibition)
* J169_02085 [cheZ] -| J169_02086 [cheY]/J169_02057 [cheY]/J169_03459 [cheY] (dephosphorylation)
* J169_02100 [fliN] -| J169_02086 [cheY]/J169_02057 [cheY]/J169_03459 [cheY] (dephosphorylation)

## Genes
* J169_02047: Methyl-accepting chemotaxis protein [K03406]
* J169_00730: methyl-accepting chemotaxis sensory transducer with Cache sensor [K03406]
* J169_03945: Methyl-accepting chemotaxis protein [K03406]
* J169_02050: Methyl-accepting chemotaxis protein [K03406]
* J169_01816: Methyl-accepting chemotaxis protein [K03406]
* J169_02048: Methyl-accepting chemotaxis protein [K03406]
* J169_03311: Methyl-accepting chemotaxis protein [K03406]
* J169_03632: Methyl-accepting chemotaxis protein [K03406]
* J169_03047: Methyl-accepting chemotaxis protein [K03406]
* J169_02325: HAMP domain protein [K03406]
* J169_03396: Methyl-accepting chemotaxis protein [K03406]
* J169_02621: Methyl-accepting chemotaxis protein [K03406]
* J169_01897: methyl-accepting chemotaxis sensory transducer with Pas/Pac sensor [K03406]
* J169_02045: Methyl-accepting chemotaxis protein [K03406]
* J169_02052: methyl-accepting chemotaxis sensory transducer with Cache sensor [K03406]
* J169_02053: methyl-accepting chemotaxis sensory transducer with Cache sensor [K03406]
* J169_02150: Methyl-accepting chemotaxis protein [K03406]
* J169_02044: Methyl-accepting chemotaxis protein [K03406]
* J169_02055: Methyl-accepting chemotaxis protein [K03406]
* J169_02046: Methyl-accepting chemotaxis protein [K03406]
* J169_02049: Methyl-accepting chemotaxis protein [K03406]
* J169_02084: Chemotaxis protein histidine kinase [K03407; EC 2.7.13.3]
* J169_03046: Chemotaxis protein histidine kinase [K03407; EC 2.7.13.3]
* J169_02056: Chemotaxis protein histidine kinase [K03407; EC 2.7.13.3]
* J169_03048: Chemotaxis signal transduction protein [K03408]
* J169_02059: Chemotaxis signal transduction protein [K03408]
* J169_02620: Chemotaxis signal transduction protein [K03408]
* J169_02086: Response regulator containing CheY-like receiver, AAA-type ATPase, and DNA-binding domains [K03413]
* J169_02057: Response regulators consisting of a CheY-like receiver domain and a winged-helix DNA-binding domain [K03413]
* J169_03459: Response regulator containing CheY-like receiver, AAA-type ATPase, and DNA-binding domains [K03413]
* J169_02085: Chemotaxis protein [K03414]
* J169_03051: Chemotaxis response regulator containing a CheY-like receiver domain and a methylesterase domain [K03412; EC 3.1.1.61, 3.5.1.44]
* J169_02041: Chemotaxis response regulator containing a CheY-like receiver domain and a methylesterase domain [K03412; EC 3.1.1.61, 3.5.1.44]
* J169_01418: Chemotaxis response regulator containing a CheY-like receiver domain and a methylesterase domain [K03412; EC 3.1.1.61, 3.5.1.44]
* J169_03907: Methylase of chemotaxis methyl-accepting protein [K13924; EC 2.1.1.80, 3.1.1.61]
* J169_02141: Chemotaxis signal transduction protein [K03415]
* J169_02042: Chemotaxis protein [K03411; EC 3.5.1.44]
* J169_03050: Methylase of chemotaxis methyl-accepting protein [K00575; EC 2.1.1.80]
* J169_02043: Methylase of chemotaxis methyl-accepting protein [K00575; EC 2.1.1.80]
* J169_01419: Methylase of chemotaxis methyl-accepting protein [K00575; EC 2.1.1.80]
* J169_02107: flagellar motor switch protein FliG [K02410]
* J169_02101: flagellar motor switch protein FliM [K02416]
* J169_02100: flagellar motor switch protein FliN [K02417]
* J169_02062: Flagellar motor component [K02556]
* J169_03875: flagellar motor stator protein MotA [K02556]
* J169_02061: Flagellar motor protein [K02557]
* J169_03876: Flagellar motor protein [K02557]

Name of this pathway: Bacterial chemotaxis - Xanthomonas citri pv. citri NT17
KEGG pathway xcn02030
Class: Cellular Processes > Cell motility

Chemotaxis is the process by which cells sense chemical gradients in their environment and then move towards more favorable conditions. In chemotaxis, events at the receptors control autophosphorylation of the CheA histidine kinase, and the phosphohistidine is the substrate for the response regulator CheY, which catalyzes the transfer of the phosphoryl group to a conserved aspartate. The resulting CheY-P can interact with the switch mechanism in the motor. This interaction causes a change in behavior, such as in direction or speed of rotation of flagella.
